KBase model GCF_000321415.2: Carbon fixation in photosynthetic organisms
Organism: Thioalkalivibrio nitratireducens DSM 14787
4 reactions and 6 genes.
The model file names no subsystems; reactions are grouped by the subsystem or pathway that their identifiers have in BiGG, VMH, KEGG or MetaCyc, so a group may be only a fragment of its pathway.

reaction | equation | compartment | EC | gene rule | PMID
rxn01111_c0: ATP:D-ribulose-5-phosphate 1-phosphotransferase | ATP + D-Ribulose5-phosphate ⇌ ADP + H+ + D-Ribulose 1,5-bisphosphate | cytosol | 2.7.1.19 | TVNIR_RS17315 | -
rxn00018_c0: 3-phospho-D-glycerate carboxy-lyase (dimerizing; D-ribulose-1,5-bisphosphate-forming) | H2O + CO2 + D-Ribulose 1,5-bisphosphate ⇌ 2 H+ + 2 3-Phosphoglycerate | cytosol | 4.1.1.39 | TVNIR_RS14120 or TVNIR_RS14115 | -
rxn01334_c0: Sedoheptulose 1,7-bisphosphate D-glyceraldehyde-3-phosphate-lyase | Sedoheptulose 1,7-bisphosphate ⇌ Glycerone-phosphate + D-Erythrose4-phosphate | cytosol | 4.1.2.-, 4.1.2.13 | TVNIR_RS01590 or TVNIR_RS14495 | -
rxn00785_c0: D-Fructose 6-phosphate:D-glyceraldehyde-3-phosphate glycolaldehyde transferase | D-fructose-6-phosphate + Glyceraldehyde3-phosphate ⇌ D-Xylulose5-phosphate + D-Erythrose4-phosphate | cytosol | 2.2.1.1 | TVNIR_RS01570 | -